Organism: Rattus norvegicus
Category: Metabolic

## Reactions and transport
1. NADH + Dihydroxyacetone phosphate + Hydrogen Ion => NAD + Glycerol 3-phosphate; enzyme: Glycerol-3-phosphate dehydrogenase [NAD(+)], cytoplasmic (Gpd1l)
2. Eicosadienoyl-CoA + Glycerol 3-phosphate => Coenzyme A + LPA(20:2(11Z,14Z)/0:0); enzyme: Glycerol-3-phosphate acyltransferase 2, mitochondrial (Gpat2)
3. Transport: LPA(20:2(11Z,14Z)/0:0) [Mitochondrial Outer Membrane] => LPA(20:2(11Z,14Z)/0:0) [Endoplasmic Reticulum Membrane]
4. Arachidonyl-CoA + LPA(20:2(11Z,14Z)/0:0) => Coenzyme A + PA(20:2(11Z,14Z)/20:4(5Z,8Z,11Z,14Z)); enzyme: 1-acylglycerol-3-phosphate O-acyltransferase 1
5. Water + PA(20:2(11Z,14Z)/20:4(5Z,8Z,11Z,14Z)) => DG(20:2(11Z,14Z)/20:4(5Z,8Z,11Z,14Z)/0:0) + Phosphate; enzyme: Lipin 2
6. DG(20:2(11Z,14Z)/20:4(5Z,8Z,11Z,14Z)/0:0) + Arachidonyl-CoA => Coenzyme A + TG(20:2(11Z,14Z)/20:4(5Z,8Z,11Z,14Z)/20:4(5Z,8Z,11Z,14Z)); enzyme: Diacylglycerol O-acyltransferase (Dgat1)

## Linked pathways
Glycolysis via Dihydroxyacetone phosphate

## Proteins
Glycerol-3-phosphate dehydrogenase [NAD(+)] (Gpd1l, D3ZAP9); Glycerol-3-phosphate acyltransferase 2, mitochondrial (Gpat2, D3ZI76); 1-acylglycerol-3-phosphate O-acyltransferase 1; Lipin 2; Diacylglycerol O-acyltransferase 1 (Dgat1, Q9ERM3)

## Metabolites
Arachidonyl-CoA; Coenzyme A; DG(20:2(11Z,14Z)/20:4(5Z,8Z,11Z,14Z)/0:0); Dihydroxyacetone phosphate; Eicosadienoyl-CoA; Glycerol 3-phosphate; Hydrogen Ion; LPA(20:2(11Z,14Z)/0:0); NAD; NADH; PA(20:2(11Z,14Z)/20:4(5Z,8Z,11Z,14Z)); Phosphate; TG(20:2(11Z,14Z)/20:4(5Z,8Z,11Z,14Z)/20:4(5Z,8Z,11Z,14Z)); Water

## Summary
A triglyceride (TG, triacylglycerol, TAG, or triacylglyceride) is an ester derived from glycerol and three fatty acids. Triglycerides are the main constituents of body fat in humans and other animals, as well as vegetable fat. They are also present in the blood to enable the bidirectional transference of adipose fat and blood glucose from the liver, and are a major component of human skin oils (Wikipedia). De novo biosynthesis of triglycerides is also known as the phosphatidic acid pathway, and it is mainly associated with the liver and adipose tissue. All membrane-localized enzymes are coloured dark green in the image. First, dihydroxyacetone phosphate (or glycerone phosphate) from glycolysis is used by the cytosolic enzyme glycerol-3-phosphate dehydrogenase [NAD(+)] to synthesize sn-glycerol 3-phosphate. Second, the mitochondrial outer membrane enzyme glycerol-3-phosphate acyltransferase esterifies an acyl-group to the sn-1 position of sn-glycerol 3-phosphate to form 1-acyl-sn-glycerol 3-phosphate (lysophosphatidic acid or LPA). The next three steps are localized to the endoplasmic reticulum membrane. The enzyme 1-acyl-sn-glycerol-3-phosphate acyltransferase converts LPA into phosphatidic acid (1,2-diacyl-sn-glycerol 3-phosphate) by esterifying an acyl-group to the sn-2 position of the glycerol backbone. Next, magnesium-dependent phosphatidate phosphatase catalyzes the conversion of phosphatidic acid into diacylglycerol. Last, the enzyme diacylglycerol O-acyltransferase synthesizes triacylglycerol from diacylglycerol and a fatty acyl-CoA.

Pathway: De Novo Triacylglycerol Biosynthesis TG(20:2(11Z,14Z)/20:4(5Z,8Z,11Z,14Z)/20:4(5Z,8Z,11Z,14Z)) (SMP0091787, PW092808)